One subsystem of Genome-scale model of Yarrowia lipolytica W29 (Ampholyt/ppa-yli-comparison), a genome-scale metabolic model of Yarrowia lipolytica: 5 reactions and 4 genes.

1. galactokinase, EC 2.7.1.6
   ATP_C10H16N5O13P3 + D-galactose_C6H12O6 => H+_p+1 + ADP_C10H15N5O10P2 + alpha-D-galactose 1-phosphate_C6H11O9P  (cytosol)
   Genes: COBRAProtein354 [YALI1C18258g]

2. galactose-1-phosphate uridylyltransferase, EC 2.7.7.10
   H+_p+1 + UTP_C9H15N2O15P3 + alpha-D-galactose 1-phosphate_C6H11O9P => diphosphate_H4O7P2 + UDP-D-galactose_C15H24N2O17P2  (cytosol)
   Genes: COBRAProtein355 [YALI1F31405g]

3. UTP-glucose-1-phosphate uridylyltransferase, EC 2.7.7.9
   H+_p+1 + UTP_C9H15N2O15P3 + D-glucose 1-phosphate_C6H13O9P <=> UDP-D-glucose_C15H22N2O17P2 + diphosphate_H4O7P2  (cytosol)
   Genes: COBRAProtein662 [YALI1A02775g]

4. UDPglucose 4-epimerase, EC 5.1.3.2
   UDP-D-glucose_C15H22N2O17P2 <=> UDP-D-galactose_C15H24N2O17P2  (cytosol)
   Genes: COBRAProtein655 [YALI1E31754g]

5. UDPglucose--hexose-1-phosphate uridylyltransferase, EC 2.7.7.12
   UDP-D-glucose_C15H22N2O17P2 + alpha-D-galactose 1-phosphate_C6H11O9P <=> UDP-D-galactose_C15H24N2O17P2 + D-glucose 1-phosphate_C6H13O9P  (cytosol)
   Genes: COBRAProtein355 [YALI1F31405g]

Genes: COBRAProtein354, COBRAProtein355, COBRAProtein655, COBRAProtein662

Subsystem: Galactose metabolism